batch_ecHMR2 (SysBioChalmers/EnzymeConstrained_humanModels): Transport, endoplasmic reticular
Organism: Homo sapiens
304 reactions and 38 genes.

1. HMR_7294
   glucosyl-(alpha-D-mannosyl)6-beta-D-mannosyl-diacetylchitobiosyl-L-asparagine (protein) [endoplasmic reticulum] -> glucosyl-(alpha-D-mannosyl)6-beta-D-mannosyl-diacetylchitobiosyl-L-asparagine (protein) [Golgi apparatus]

2. HMR_7295
   (alpha-D-Glucosyl)3-(alpha-D-mannosyl)8-beta-D-mannosyl-diacetylchitobiosyl-L-asparagine (protein) [endoplasmic reticulum] -> (alpha-D-Glucosyl)3-(alpha-D-mannosyl)8-beta-D-mannosyl-diacetylchitobiosyl-L-asparagine (protein) [Golgi apparatus]

3. HMR_7296
   (alpha-D-Glucosyl)2-(alpha-D-mannosyl)8-beta-D-mannosyl-diacetylchitobiosyl-L-asparagine (protein) [endoplasmic reticulum] -> (alpha-D-Glucosyl)2-(alpha-D-mannosyl)8-beta-D-mannosyl-diacetylchitobiosyl-L-asparagine (protein) [Golgi apparatus]

4. HMR_7297
   (alpha-D-Glucosyl)-(alpha-D-mannosyl)8-beta-D-mannosyl-diacetylchitobiosyl-L-asparagine (protein) [endoplasmic reticulum] -> (alpha-D-Glucosyl)-(alpha-D-mannosyl)8-beta-D-mannosyl-diacetylchitobiosyl-L-asparagine (protein) [Golgi apparatus]

5. HMR_7298
   glucosyl-(alpha-D-mannosyl)7-beta-D-mannosyl-diacetylchitobiosyl-L-asparagine, isoform B (protein) [endoplasmic reticulum] -> glucosyl-(alpha-D-mannosyl)7-beta-D-mannosyl-diacetylchitobiosyl-L-asparagine, isoform B (protein) [Golgi apparatus]

6. HMR_7299
   glucosyl-(alpha-D-mannosyl)7-beta-D-mannosyl-diacetylchitobiosyl-L-asparagine, isoform C (protein) [endoplasmic reticulum] -> glucosyl-(alpha-D-mannosyl)7-beta-D-mannosyl-diacetylchitobiosyl-L-asparagine, isoform C (protein) [Golgi apparatus]

7. HMR_7300
   (alpha-D-mannosyl)7-beta-D-mannosyl-diacetylchitobiosyl-L-asparagine, isoform B (protein) [endoplasmic reticulum] -> (alpha-D-mannosyl)7-beta-D-mannosyl-diacetylchitobiosyl-L-asparagine, isoform B (protein) [Golgi apparatus]

8. HMR_0026
   activation-ppara [cytosol] -> activation-ppara [endoplasmic reticulum]
   Genes: FDFT1 or HMGCR or CYP1A1 or FADS1 or CYP7A1 or CYP4A11 or UGT1A9

9. HMR_7307
   (alpha-D-mannosyl)8-beta-D-mannosyl-diacetylchitobiosyl-L-asparagine (protein) [endoplasmic reticulum] -> (alpha-D-mannosyl)8-beta-D-mannosyl-diacetylchitobiosyl-L-asparagine (protein) [Golgi apparatus]

10. HMR_0768
   glucosylceramide pool [cytosol] -> glucosylceramide pool [endoplasmic reticulum]

11. HMR 0966 (HMR_0966)
   5(S)-HETE [cytosol] -> 5(S)-HETE [endoplasmic reticulum]

12. HMR_1240
   10,11-dihydro-20-trihydroxy-LTB4 [endoplasmic reticulum] -> 10,11-dihydro-20-trihydroxy-LTB4 [cytosol]

13. HMR_1269
   10,11-dihydro-LTB4-CoA [cytosol] -> 10,11-dihydro-LTB4-CoA [endoplasmic reticulum]

14. HMR_4846
   AMP [cytosol] + ATP [endoplasmic reticulum] -> AMP [endoplasmic reticulum] + ATP [cytosol]

15. HMR_4860
   inositol [cytosol] -> inositol [endoplasmic reticulum]

16. HMR_4883
   H2O [cytosol] -> H2O [endoplasmic reticulum]

17. HMR_4894
   O2 [cytosol] -> O2 [endoplasmic reticulum]

18. HMR_4906
   ADP [endoplasmic reticulum] + ATP [cytosol] -> ADP [cytosol] + ATP [endoplasmic reticulum]

19. HMR_4913
   CoA [cytosol] -> CoA [endoplasmic reticulum]

20. HMR_4917
   CO2 [cytosol] -> CO2 [endoplasmic reticulum]

21. HMR_4941
   CMP [cytosol] -> CMP [endoplasmic reticulum]

22. HMR_5012
   N-acetyl-D-mannosamine [endoplasmic reticulum] -> N-acetyl-D-mannosamine [extracellular]

23. HMR_5203
   apoB100 [cytosol] -> apoB100 [endoplasmic reticulum]

24. HMR_5205
   apoA1 [cytosol] -> apoA1 [endoplasmic reticulum]

25. HMR_5207
   apoC1 [cytosol] -> apoC1 [endoplasmic reticulum]

26. HMR_5209
   apoC2 [cytosol] -> apoC2 [endoplasmic reticulum]

27. HMR_5210
   apoC3 [cytosol] -> apoC3 [endoplasmic reticulum]

28. HMR_5211
   apoE [cytosol] -> apoE [endoplasmic reticulum]

29. HMR_5245
   VLDL [endoplasmic reticulum] -> VLDL [extracellular]

30. HMR_5342
   H+ [cytosol] + Pi [cytosol] -> H+ [endoplasmic reticulum] + Pi [endoplasmic reticulum]
   Genes: SLC17A7 or SLC17A3

31. HMR_5347
   PPi [cytosol] -> PPi [endoplasmic reticulum]

32. HMR_6387
   Na+ [cytosol] + Pi [cytosol] -> Na+ [endoplasmic reticulum] + Pi [endoplasmic reticulum]

33. HMR_6388
   Pi [endoplasmic reticulum] + PPi [cytosol] -> Pi [cytosol] + PPi [endoplasmic reticulum]

34. HMR_6430
   13-carboxy-alpha-tocotrienol [endoplasmic reticulum] -> 13-carboxy-alpha-tocotrienol [cytosol]

35. HMR_6445
   13-carboxy-gamma-tocotrienol [endoplasmic reticulum] -> 13-carboxy-gamma-tocotrienol [cytosol]

36. HMR_6480
   13-carboxy-alpha-tocopherol [endoplasmic reticulum] -> 13-carboxy-alpha-tocopherol [cytosol]

37. HMR 7257 (HMR_7257)
   dolichyl-phosphate [endoplasmic reticulum] -> dolichyl-phosphate [cytosol]

38. HMR_7272
   dolichyl-phosphate-D-mannose [cytosol] -> dolichyl-phosphate-D-mannose [endoplasmic reticulum]

39. HMR_7273
   G00006 [cytosol] -> G00006 [endoplasmic reticulum]

40. HMR_7766
   SAM [cytosol] -> SAM [endoplasmic reticulum]

41. HMR_7768
   SAH [cytosol] -> SAH [endoplasmic reticulum]

42. HMR_7772
   NAD+ [endoplasmic reticulum] -> NAD+ [cytosol]

43. HMR_7776
   NADH [cytosol] -> NADH [endoplasmic reticulum]

44. HMR_7778
   NADP+ [endoplasmic reticulum] -> NADP+ [cytosol]

45. HMR_7780
   NADPH [cytosol] -> NADPH [endoplasmic reticulum]

46. HMR_7784
   AMP [cytosol] -> AMP [endoplasmic reticulum]

47. HMR_7789
   FADH2 [cytosol] -> FADH2 [endoplasmic reticulum]

48. HMR_7791
   FAD [endoplasmic reticulum] -> FAD [cytosol]

49. HMR_8030
   N6,N6,N6-trimethyl-L-lysine [endoplasmic reticulum] -> N6,N6,N6-trimethyl-L-lysine [cytosol]

50. HMR_8347
   L-gulono-1,4-lactone [cytosol] -> L-gulono-1,4-lactone [endoplasmic reticulum]

51. HMR_8351
   L-gulonate [endoplasmic reticulum] -> L-gulonate [cytosol]

52. HMR_8382
   glucosaminyl-acylphosphatidylinositol [cytosol] -> glucosaminyl-acylphosphatidylinositol [endoplasmic reticulum]

53. HMR_8715
   retinoyl-glucuronide [endoplasmic reticulum] -> retinoyl-glucuronide [cytosol]

54. HMR_8716
   13-cis-retinoate [cytosol] -> 13-cis-retinoate [endoplasmic reticulum]

55. HMR_8719
   13-cis-retinoyl-glucuronide [endoplasmic reticulum] -> 13-cis-retinoyl-glucuronide [cytosol]

56. HMR_8722
   retinoate [cytosol] -> retinoate [endoplasmic reticulum]

57. HMR_8886
   glucuronate [cytosol] -> glucuronate [endoplasmic reticulum]

58. HMR_8919
   mannose [endoplasmic reticulum] -> mannose [cytosol]

59. HMR 9625 (HMR_9625)
   1,2-diacylglycerol-LD-PE pool [endoplasmic reticulum] -> 1,2-diacylglycerol-LD-PE pool [cytosol]

60. HMR_9724
   phosphatidate-LD-PC pool [endoplasmic reticulum] -> phosphatidate-LD-PC pool [cytosol]

61. (reversible) (HMR_4846_REV)
   AMP [endoplasmic reticulum] + ATP [cytosol] -> AMP [cytosol] + ATP [endoplasmic reticulum]

62. (reversible) (HMR_4883_REV)
   H2O [endoplasmic reticulum] -> H2O [cytosol]

63. (reversible) (HMR_4894_REV)
   O2 [endoplasmic reticulum] -> O2 [cytosol]

64. (reversible) (HMR_4913_REV)
   CoA [endoplasmic reticulum] -> CoA [cytosol]

65. (reversible) (HMR_4917_REV)
   CO2 [endoplasmic reticulum] -> CO2 [cytosol]

66. (reversible) (HMR_4941_REV)
   CMP [endoplasmic reticulum] -> CMP [cytosol]

67. (reversible) (HMR_5342_REV)
   H+ [endoplasmic reticulum] + Pi [endoplasmic reticulum] -> H+ [cytosol] + Pi [cytosol]
   Genes: SLC17A7 or SLC17A3

68. (reversible) (HMR_5347_REV)
   PPi [endoplasmic reticulum] -> PPi [cytosol]

69. (reversible) (HMR_6387_REV)
   Na+ [endoplasmic reticulum] + Pi [endoplasmic reticulum] -> Na+ [cytosol] + Pi [cytosol]

70. (reversible) (HMR_6388_REV)
   Pi [cytosol] + PPi [endoplasmic reticulum] -> Pi [endoplasmic reticulum] + PPi [cytosol]

71. (reversible) (HMR_7766_REV)
   SAM [endoplasmic reticulum] -> SAM [cytosol]

72. (reversible) (HMR_7768_REV)
   SAH [endoplasmic reticulum] -> SAH [cytosol]

73. (reversible) (HMR_7784_REV)
   AMP [endoplasmic reticulum] -> AMP [cytosol]

74. HMR_1592
   7alpha,12alpha-dihydroxycholest-4-en-3-one [endoplasmic reticulum] + 2 ATP [endoplasmic reticulum] + 2 H2O [endoplasmic reticulum] -> 7alpha,12alpha-dihydroxycholest-4-en-3-one [cytosol] + 2 ADP [endoplasmic reticulum] + 2 Pi [endoplasmic reticulum]

75. HMR_1593
   7alpha,12alpha-dihydroxycholest-4-en-3-one [cytosol] -> 7alpha,12alpha-dihydroxycholest-4-en-3-one [endoplasmic reticulum]

76. (reversible) (HMR_1593_REV)
   7alpha,12alpha-dihydroxycholest-4-en-3-one [endoplasmic reticulum] -> 7alpha,12alpha-dihydroxycholest-4-en-3-one [cytosol]

77. HMR_1619
   3alpha,7alpha,12alpha-trihydroxy-5beta-cholestanate [cytosol] -> 3alpha,7alpha,12alpha-trihydroxy-5beta-cholestanate [endoplasmic reticulum]
   Genes: SLC27A5 or SLC27A2

78. (reversible) (HMR_1619_REV)
   3alpha,7alpha,12alpha-trihydroxy-5beta-cholestanate [endoplasmic reticulum] -> 3alpha,7alpha,12alpha-trihydroxy-5beta-cholestanate [cytosol]
   Genes: SLC27A5 or SLC27A2

79. HMR_1695
   3alpha,7alpha-dihydroxy-5beta-cholestanate [cytosol] -> 3alpha,7alpha-dihydroxy-5beta-cholestanate [endoplasmic reticulum]

80. (reversible) (HMR_1695_REV)
   3alpha,7alpha-dihydroxy-5beta-cholestanate [endoplasmic reticulum] -> 3alpha,7alpha-dihydroxy-5beta-cholestanate [cytosol]

81. HMR_1725
   chenodeoxycholoyl-CoA [cytosol] -> chenodeoxycholoyl-CoA [endoplasmic reticulum]

82. (reversible) (HMR_1725_REV)
   chenodeoxycholoyl-CoA [endoplasmic reticulum] -> chenodeoxycholoyl-CoA [cytosol]

83. HMR_1850
   cholate [cytosol] -> cholate [endoplasmic reticulum]

84. (reversible) (HMR_1850_REV)
   cholate [endoplasmic reticulum] -> cholate [cytosol]

85. HMR_1854
   chenodiol [cytosol] -> chenodiol [endoplasmic reticulum]

86. (reversible) (HMR_1854_REV)
   chenodiol [endoplasmic reticulum] -> chenodiol [cytosol]

87. HMR_1809
   5beta-cholestan-3alpha,7alpha,12alpha-triol [cytosol] -> 5beta-cholestan-3alpha,7alpha,12alpha-triol [endoplasmic reticulum]

88. (reversible) (HMR_1809_REV)
   5beta-cholestan-3alpha,7alpha,12alpha-triol [endoplasmic reticulum] -> 5beta-cholestan-3alpha,7alpha,12alpha-triol [cytosol]

89. HMR 0020 (HMR_0020)
   cholesterol-ester pool [cytosol] -> cholesterol-ester pool [endoplasmic reticulum]

90. (reversible) (HMR_0020_REV)
   cholesterol-ester pool [endoplasmic reticulum] -> cholesterol-ester pool [cytosol]

91. HMR_0461
   PC-LD pool [cytosol] -> PC-LD pool [endoplasmic reticulum]
   Genes: PCTP

92. (reversible) (HMR_0461_REV)
   PC-LD pool [endoplasmic reticulum] -> PC-LD pool [cytosol]
   Genes: PCTP

93. HMR_0462
   2-lysolecithin pool [cytosol] -> 2-lysolecithin pool [endoplasmic reticulum]

94. (reversible) (HMR_0462_REV)
   2-lysolecithin pool [endoplasmic reticulum] -> 2-lysolecithin pool [cytosol]

95. HMR_0464
   PE-LD pool [cytosol] -> PE-LD pool [endoplasmic reticulum]

96. (reversible) (HMR_0464_REV)
   PE-LD pool [endoplasmic reticulum] -> PE-LD pool [cytosol]

97. HMR_0466
   PS-LD pool [cytosol] -> PS-LD pool [endoplasmic reticulum]

98. (reversible) (HMR_0466_REV)
   PS-LD pool [endoplasmic reticulum] -> PS-LD pool [cytosol]

99. HMR 0467 (HMR_0467)
   PI pool [cytosol] -> PI pool [endoplasmic reticulum]

100. (reversible) (HMR_0467_REV)
   PI pool [endoplasmic reticulum] -> PI pool [cytosol]

101. HMR_0664
   TAG-LD pool [cytosol] -> TAG-LD pool [endoplasmic reticulum]
   Genes: DAGLA or DAGLB

102. (reversible) (HMR_0664_REV)
   TAG-LD pool [endoplasmic reticulum] -> TAG-LD pool [cytosol]
   Genes: DAGLA or DAGLB

103. HMR_0730
   ceramide pool [cytosol] -> ceramide pool [endoplasmic reticulum]
   Genes: VAPA or CERT1 or VAPB or CSNK1G2 or PPM1L or PRKD1

104. (reversible) (HMR_0730_REV)
   ceramide pool [endoplasmic reticulum] -> ceramide pool [cytosol]
   Genes: VAPA or CERT1 or VAPB or CSNK1G2 or PPM1L or PRKD1

105. HMR 0771 (HMR_0771)
   SM pool [cytosol] -> SM pool [endoplasmic reticulum]

106. (reversible) (HMR_0771_REV)
   SM pool [endoplasmic reticulum] -> SM pool [cytosol]

107. HMR_1035
   GSH [cytosol] -> GSH [endoplasmic reticulum]

108. (reversible) (HMR_1035_REV)
   GSH [endoplasmic reticulum] -> GSH [cytosol]

109. HMR_1143
   5-oxo-6-trans-LTB4 [cytosol] -> 5-oxo-6-trans-LTB4 [endoplasmic reticulum]

110. (reversible) (HMR_1143_REV)
   5-oxo-6-trans-LTB4 [endoplasmic reticulum] -> 5-oxo-6-trans-LTB4 [cytosol]

111. HMR_1189
   5-oxo-(6E)-12-epi-LTB4 [cytosol] -> 5-oxo-(6E)-12-epi-LTB4 [endoplasmic reticulum]

112. (reversible) (HMR_1189_REV)
   5-oxo-(6E)-12-epi-LTB4 [endoplasmic reticulum] -> 5-oxo-(6E)-12-epi-LTB4 [cytosol]

113. HMR_1252
   20-CoA-20-oxo-LTB4 [cytosol] -> 20-CoA-20-oxo-LTB4 [endoplasmic reticulum]

114. (reversible) (HMR_1252_REV)
   20-CoA-20-oxo-LTB4 [endoplasmic reticulum] -> 20-CoA-20-oxo-LTB4 [cytosol]

115. HMR 1306 (HMR_1306)
   prostaglandin G2 [cytosol] -> prostaglandin G2 [endoplasmic reticulum]

116. (reversible) (HMR_1306_REV)
   prostaglandin G2 [endoplasmic reticulum] -> prostaglandin G2 [cytosol]

117. HMR_1309
   prostaglandin I2 [cytosol] -> prostaglandin I2 [endoplasmic reticulum]

118. (reversible) (HMR_1309_REV)
   prostaglandin I2 [endoplasmic reticulum] -> prostaglandin I2 [cytosol]

119. HMR 1311 (HMR_1311)
   prostaglandin H2 [cytosol] -> prostaglandin H2 [endoplasmic reticulum]

120. (reversible) (HMR_1311_REV)
   prostaglandin H2 [endoplasmic reticulum] -> prostaglandin H2 [cytosol]

121. HMR 1316 (HMR_1316)
   thromboxane B2 [cytosol] -> thromboxane B2 [endoplasmic reticulum]

122. (reversible) (HMR_1316_REV)
   thromboxane B2 [endoplasmic reticulum] -> thromboxane B2 [cytosol]

123. HMR 1331 (HMR_1331)
   prostaglandin D2 [cytosol] -> prostaglandin D2 [endoplasmic reticulum]

124. (reversible) (HMR_1331_REV)
   prostaglandin D2 [endoplasmic reticulum] -> prostaglandin D2 [cytosol]

125. Prostaglandin-Endoperoxide Synthase (HMR_1392)
   2 H+ [cytosol] + prostaglandin G1 [cytosol] -> H2O [endoplasmic reticulum] + prostaglandin H1 [cytosol]
   Genes: PTGS2 or PTGS1

126. (reversible) (HMR_1392_REV)
   H2O [endoplasmic reticulum] + prostaglandin H1 [cytosol] -> 2 H+ [cytosol] + prostaglandin G1 [cytosol]
   Genes: PTGS2 or PTGS1

127. HMR_1530
   cholesterol [cytosol] -> cholesterol [endoplasmic reticulum]

128. (reversible) (HMR_1530_REV)
   cholesterol [endoplasmic reticulum] -> cholesterol [cytosol]

129. HMR_1672
   7alpha-hydroxycholest-4-en-3-one [cytosol] -> 7alpha-hydroxycholest-4-en-3-one [endoplasmic reticulum]

130. (reversible) (HMR_1672_REV)
   7alpha-hydroxycholest-4-en-3-one [endoplasmic reticulum] -> 7alpha-hydroxycholest-4-en-3-one [cytosol]

131. HMR_1937
   pregnenolone [cytosol] -> pregnenolone [endoplasmic reticulum]

132. (reversible) (HMR_1937_REV)
   pregnenolone [endoplasmic reticulum] -> pregnenolone [cytosol]

133. HMR_1998
   cortisol [cytosol] -> cortisol [endoplasmic reticulum]

134. (reversible) (HMR_1998_REV)
   cortisol [endoplasmic reticulum] -> cortisol [cytosol]

135. HMR_2039
   estrone [cytosol] -> estrone [endoplasmic reticulum]

136. (reversible) (HMR_2039_REV)
   estrone [endoplasmic reticulum] -> estrone [cytosol]

137. HMR_2066
   estrone-2,3-quinone [cytosol] -> estrone-2,3-quinone [endoplasmic reticulum]

138. (reversible) (HMR_2066_REV)
   estrone-2,3-quinone [endoplasmic reticulum] -> estrone-2,3-quinone [cytosol]

139. HMR_2081
   estrone-3,4-quinone [cytosol] -> estrone-3,4-quinone [endoplasmic reticulum]

140. (reversible) (HMR_2081_REV)
   estrone-3,4-quinone [endoplasmic reticulum] -> estrone-3,4-quinone [cytosol]

141. HMR_2092
   17beta-estradiol-3,4-quinone [cytosol] -> 17beta-estradiol-3,4-quinone [endoplasmic reticulum]

142. (reversible) (HMR_2092_REV)
   17beta-estradiol-3,4-quinone [endoplasmic reticulum] -> 17beta-estradiol-3,4-quinone [cytosol]

143. HMR_2103
   17beta-estradiol-2,3-quinone [cytosol] -> 17beta-estradiol-2,3-quinone [endoplasmic reticulum]

144. (reversible) (HMR_2103_REV)
   17beta-estradiol-2,3-quinone [endoplasmic reticulum] -> 17beta-estradiol-2,3-quinone [cytosol]

145. HMR_2554
   leukotriene B5 [cytosol] -> leukotriene B5 [endoplasmic reticulum]

146. (reversible) (HMR_2554_REV)
   leukotriene B5 [endoplasmic reticulum] -> leukotriene B5 [cytosol]

147. HMR 2569 (HMR_2569)
   EPA [cytosol] -> EPA [endoplasmic reticulum]

148. (reversible) (HMR_2569_REV)
   EPA [endoplasmic reticulum] -> EPA [cytosol]

149. HMR_2777
   L-carnitine [cytosol] -> L-carnitine [endoplasmic reticulum]
   Genes: SLC22A5

150. (reversible) (HMR_2777_REV)
   L-carnitine [endoplasmic reticulum] -> L-carnitine [cytosol]
   Genes: SLC22A5

151. HMR 3953 (HMR_3953)
   6-phospho-D-gluconate [cytosol] -> 6-phospho-D-gluconate [endoplasmic reticulum]

152. (reversible) (HMR_3953_REV)
   6-phospho-D-gluconate [endoplasmic reticulum] -> 6-phospho-D-gluconate [cytosol]

153. HMR_4123
   UDP-glucuronate [cytosol] -> UDP-glucuronate [endoplasmic reticulum]

154. (reversible) (HMR_4123_REV)
   UDP-glucuronate [endoplasmic reticulum] -> UDP-glucuronate [cytosol]

155. HMR_4880
   UDP-glucuronate [cytosol] + UMP [endoplasmic reticulum] -> UDP-glucuronate [endoplasmic reticulum] + UMP [cytosol]
   Genes: SLC35D1

156. (reversible) (HMR_4880_REV)
   UDP-glucuronate [endoplasmic reticulum] + UMP [cytosol] -> UDP-glucuronate [cytosol] + UMP [endoplasmic reticulum]
   Genes: SLC35D1

157. HMR_4879
   UDP-glucose [cytosol] + UMP [endoplasmic reticulum] -> UDP-glucose [endoplasmic reticulum] + UMP [cytosol]

158. (reversible) (HMR_4878_REV)
   UDP-glucose [endoplasmic reticulum] -> UDP-glucose [cytosol]

159. HMR_4878
   UDP-glucose [cytosol] -> UDP-glucose [endoplasmic reticulum]

160. (reversible) (HMR_4879_REV)
   UDP-glucose [endoplasmic reticulum] + UMP [cytosol] -> UDP-glucose [cytosol] + UMP [endoplasmic reticulum]

161. HMR_4881
   UDP-N-acetylglucosamine [cytosol] + UMP [endoplasmic reticulum] -> UDP-N-acetylglucosamine [endoplasmic reticulum] + UMP [cytosol]
   Genes: SLC35D2

162. HMR_4126
   UDP-xylose [endoplasmic reticulum] + UMP [cytosol] -> UDP-xylose [cytosol] + UMP [endoplasmic reticulum]

163. HMR 6385 (HMR_6385)
   UDP-galactose [cytosol] + UMP [endoplasmic reticulum] -> UDP-galactose [endoplasmic reticulum] + UMP [cytosol]
   Genes: SLC35A2

164. HMR_8859
   UMP [cytosol] -> UMP [endoplasmic reticulum]

165. HMR_8369
   UDP-N-acetyl-D-galactosamine [cytosol] + UMP [endoplasmic reticulum] -> UDP-N-acetyl-D-galactosamine [endoplasmic reticulum] + UMP [cytosol]
   Genes: SLC35D1

166. (reversible) (HMR_8369_REV)
   UDP-N-acetyl-D-galactosamine [endoplasmic reticulum] + UMP [cytosol] -> UDP-N-acetyl-D-galactosamine [cytosol] + UMP [endoplasmic reticulum]
   Genes: SLC35D1

167. (reversible) (HMR_8859_REV)
   UMP [endoplasmic reticulum] -> UMP [cytosol]

168. HMR_4765
   bilirubin [cytosol] -> bilirubin [endoplasmic reticulum]

169. (reversible) (HMR_4765_REV)
   bilirubin [endoplasmic reticulum] -> bilirubin [cytosol]

170. HMR_5004
   bilirubin [cytosol] + Na+ [cytosol] -> bilirubin [endoplasmic reticulum] + Na+ [endoplasmic reticulum]

171. (reversible) (HMR_5004_REV)
   bilirubin [endoplasmic reticulum] + Na+ [endoplasmic reticulum] -> bilirubin [cytosol] + Na+ [cytosol]

172. HMR_4856
   glucose-6-phosphate [cytosol] -> glucose-6-phosphate [endoplasmic reticulum]
   Genes: GPI or SLC37A4

173. (reversible) (HMR_4856_REV)
   glucose-6-phosphate [endoplasmic reticulum] -> glucose-6-phosphate [cytosol]
   Genes: GPI or SLC37A4

174. HMR_6386
   glucose-6-phosphate [cytosol] + Pi [endoplasmic reticulum] -> glucose-6-phosphate [endoplasmic reticulum] + Pi [cytosol]
   Genes: SLC37A4

175. HMR_4876
   ribose-5-phosphate [cytosol] -> ribose-5-phosphate [endoplasmic reticulum]
   Genes: CYP51A1P2

176. (reversible) (HMR_4876_REV)
   ribose-5-phosphate [endoplasmic reticulum] -> ribose-5-phosphate [cytosol]
   Genes: CYP51A1P2

177. HMR_4877
   ribulose-5-phosphate [cytosol] -> ribulose-5-phosphate [endoplasmic reticulum]

178. (reversible) (HMR_4877_REV)
   ribulose-5-phosphate [endoplasmic reticulum] -> ribulose-5-phosphate [cytosol]

179. HMR_4942
   formate [cytosol] -> formate [endoplasmic reticulum]
   Genes: SLC19A1

180. (reversible) (HMR_4942_REV)
   formate [endoplasmic reticulum] -> formate [cytosol]
   Genes: SLC19A1

181. HMR_4960
   N-acetylglucosamine [cytosol] -> N-acetylglucosamine [endoplasmic reticulum]

182. (reversible) (HMR_4960_REV)
   N-acetylglucosamine [endoplasmic reticulum] -> N-acetylglucosamine [cytosol]

183. HMR_5027
   glucose [cytosol] -> glucose [endoplasmic reticulum]
   Genes: SLC2A1

184. (reversible) (HMR_5027_REV)
   glucose [endoplasmic reticulum] -> glucose [cytosol]
   Genes: SLC2A1

185. HMR_5354
   CDP-choline [cytosol] -> CDP-choline [endoplasmic reticulum]

186. (reversible) (HMR_5354_REV)
   CDP-choline [endoplasmic reticulum] -> CDP-choline [cytosol]

187. HMR_6425
   alpha-tocotrienol [cytosol] -> alpha-tocotrienol [endoplasmic reticulum]

188. (reversible) (HMR_6425_REV)
   alpha-tocotrienol [endoplasmic reticulum] -> alpha-tocotrienol [cytosol]

189. HMR_6440
   gamma-tocotrienol [cytosol] -> gamma-tocotrienol [endoplasmic reticulum]

190. (reversible) (HMR_6440_REV)
   gamma-tocotrienol [endoplasmic reticulum] -> gamma-tocotrienol [cytosol]

191. HMR_6463
   gamma-tocopherol [cytosol] -> gamma-tocopherol [endoplasmic reticulum]

192. (reversible) (HMR_6463_REV)
   gamma-tocopherol [endoplasmic reticulum] -> gamma-tocopherol [cytosol]

193. HMR_6468
   13-carboxy-gamma-tocopherol [cytosol] -> 13-carboxy-gamma-tocopherol [endoplasmic reticulum]

194. (reversible) (HMR_6468_REV)
   13-carboxy-gamma-tocopherol [endoplasmic reticulum] -> 13-carboxy-gamma-tocopherol [cytosol]

195. HMR_6475
   alpha-tocopherol [cytosol] -> alpha-tocopherol [endoplasmic reticulum]

196. (reversible) (HMR_6475_REV)
   alpha-tocopherol [endoplasmic reticulum] -> alpha-tocopherol [cytosol]

197. HMR 6629 (HMR_6629)
   retinol [cytosol] -> retinol [endoplasmic reticulum]

198. (reversible) (HMR_6629_REV)
   retinol [endoplasmic reticulum] -> retinol [cytosol]

199. HMR_6797
   triiodothyronine [cytosol] -> triiodothyronine [endoplasmic reticulum]

200. (reversible) (HMR_6797_REV)
   triiodothyronine [endoplasmic reticulum] -> triiodothyronine [cytosol]

201. HMR_6990
   iodide [cytosol] -> iodide [endoplasmic reticulum]

202. (reversible) (HMR_6990_REV)
   iodide [endoplasmic reticulum] -> iodide [cytosol]

203. HMR_7262
   dolichol [cytosol] -> dolichol [endoplasmic reticulum]

204. (reversible) (HMR_7262_REV)
   dolichol [endoplasmic reticulum] -> dolichol [cytosol]

205. HMR_7649
   estradiol-17beta 3-glucuronide [cytosol] -> estradiol-17beta 3-glucuronide [endoplasmic reticulum]
   Genes: SLCO1A2 or SLCO4A1 or SLCO1B3 or SLCO1B1 or SLCO1C1

206. (reversible) (HMR_7649_REV)
   estradiol-17beta 3-glucuronide [endoplasmic reticulum] -> estradiol-17beta 3-glucuronide [cytosol]
   Genes: SLCO1A2 or SLCO4A1 or SLCO1B3 or SLCO1B1 or SLCO1C1

207. HMR_7929
   11-deoxycortisol [cytosol] -> 11-deoxycortisol [endoplasmic reticulum]

208. (reversible) (HMR_7929_REV)
   11-deoxycortisol [endoplasmic reticulum] -> 11-deoxycortisol [cytosol]

209. HMR_7933
   11-deoxycorticosterone [cytosol] -> 11-deoxycorticosterone [endoplasmic reticulum]

210. (reversible) (HMR_7933_REV)
   11-deoxycorticosterone [endoplasmic reticulum] -> 11-deoxycorticosterone [cytosol]

211. HMR 7944 (HMR_7944)
   estrone 3-sulfate [cytosol] -> estrone 3-sulfate [endoplasmic reticulum]

212. (reversible) (HMR_7944_REV)
   estrone 3-sulfate [endoplasmic reticulum] -> estrone 3-sulfate [cytosol]

213. HMR 7947 (HMR_7947)
   pregnenolone sulfate [cytosol] -> pregnenolone sulfate [endoplasmic reticulum]

214. (reversible) (HMR_7947_REV)
   pregnenolone sulfate [endoplasmic reticulum] -> pregnenolone sulfate [cytosol]

215. HMR 7949 (HMR_7949)
   cholesterol-sulfate [cytosol] -> cholesterol-sulfate [endoplasmic reticulum]

216. (reversible) (HMR_7949_REV)
   cholesterol-sulfate [endoplasmic reticulum] -> cholesterol-sulfate [cytosol]

217. HMR_7953
   dehydroepiandrosterone [cytosol] -> dehydroepiandrosterone [endoplasmic reticulum]

218. (reversible) (HMR_7953_REV)
   dehydroepiandrosterone [endoplasmic reticulum] -> dehydroepiandrosterone [cytosol]

219. HMR_7956
   testosterone [cytosol] -> testosterone [endoplasmic reticulum]

220. (reversible) (HMR_7956_REV)
   testosterone [endoplasmic reticulum] -> testosterone [cytosol]

221. HMR_7960
   6beta-hydroxytestosterone [cytosol] -> 6beta-hydroxytestosterone [endoplasmic reticulum]

222. (reversible) (HMR_7960_REV)
   6beta-hydroxytestosterone [endoplasmic reticulum] -> 6beta-hydroxytestosterone [cytosol]

223. HMR_7963
   estrone-glucuronide [cytosol] -> estrone-glucuronide [endoplasmic reticulum]

224. (reversible) (HMR_7963_REV)
   estrone-glucuronide [endoplasmic reticulum] -> estrone-glucuronide [cytosol]

225. HMR_7966
   androsterone-glucuronide [cytosol] -> androsterone-glucuronide [endoplasmic reticulum]

226. (reversible) (HMR_7966_REV)
   androsterone-glucuronide [endoplasmic reticulum] -> androsterone-glucuronide [cytosol]

227. HMR_7969
   estradiol-17beta [cytosol] -> estradiol-17beta [endoplasmic reticulum]

228. (reversible) (HMR_7969_REV)
   estradiol-17beta [endoplasmic reticulum] -> estradiol-17beta [cytosol]

229. HMR_7981
   etiocholan-3alpha-ol-17-one 3-glucuronide [cytosol] -> etiocholan-3alpha-ol-17-one 3-glucuronide [endoplasmic reticulum]

230. (reversible) (HMR_7981_REV)
   etiocholan-3alpha-ol-17-one 3-glucuronide [endoplasmic reticulum] -> etiocholan-3alpha-ol-17-one 3-glucuronide [cytosol]

231. HMR_7983
   estriol [cytosol] -> estriol [endoplasmic reticulum]

232. (reversible) (HMR_7983_REV)
   estriol [endoplasmic reticulum] -> estriol [cytosol]

233. HMR_7985
   16-glucuronide-estriol [cytosol] -> 16-glucuronide-estriol [endoplasmic reticulum]

234. (reversible) (HMR_7985_REV)
   16-glucuronide-estriol [endoplasmic reticulum] -> 16-glucuronide-estriol [cytosol]

235. HMR_7988
   5-alpha-dihydrotestosterone [cytosol] -> 5-alpha-dihydrotestosterone [endoplasmic reticulum]

236. (reversible) (HMR_7988_REV)
   5-alpha-dihydrotestosterone [endoplasmic reticulum] -> 5-alpha-dihydrotestosterone [cytosol]

237. HMR_7989
   5alpha-dihydrotestosterone-glucuronide [cytosol] -> 5alpha-dihydrotestosterone-glucuronide [endoplasmic reticulum]

238. (reversible) (HMR_7989_REV)
   5alpha-dihydrotestosterone-glucuronide [endoplasmic reticulum] -> 5alpha-dihydrotestosterone-glucuronide [cytosol]

239. HMR_8058
   ebastine [cytosol] -> ebastine [endoplasmic reticulum]

240. (reversible) (HMR_8058_REV)
   ebastine [endoplasmic reticulum] -> ebastine [cytosol]

241. HMR_8060
   hydroxylated-ebastine [cytosol] -> hydroxylated-ebastine [endoplasmic reticulum]

242. (reversible) (HMR_8060_REV)
   hydroxylated-ebastine [endoplasmic reticulum] -> hydroxylated-ebastine [cytosol]

243. HMR_8234
   sphingosine-1-phosphate [cytosol] -> sphingosine-1-phosphate [endoplasmic reticulum]

244. (reversible) (HMR_8234_REV)
   sphingosine-1-phosphate [endoplasmic reticulum] -> sphingosine-1-phosphate [cytosol]

245. HMR_8236
   sphingosine [cytosol] -> sphingosine [endoplasmic reticulum]

246. (reversible) (HMR_8236_REV)
   sphingosine [endoplasmic reticulum] -> sphingosine [cytosol]

247. HMR_8239
   sphinganine-1-phosphate [cytosol] -> sphinganine-1-phosphate [endoplasmic reticulum]

248. (reversible) (HMR_8239_REV)
   sphinganine-1-phosphate [endoplasmic reticulum] -> sphinganine-1-phosphate [cytosol]

249. HMR_8350
   D-glucurono-6,3-lactone [cytosol] -> D-glucurono-6,3-lactone [endoplasmic reticulum]

250. (reversible) (HMR_8350_REV)
   D-glucurono-6,3-lactone [endoplasmic reticulum] -> D-glucurono-6,3-lactone [cytosol]

251. HMR_8358
   acetaldehyde [cytosol] -> acetaldehyde [endoplasmic reticulum]

252. (reversible) (HMR_8358_REV)
   acetaldehyde [endoplasmic reticulum] -> acetaldehyde [cytosol]

253. HMR_8526
   choline [cytosol] -> choline [endoplasmic reticulum]

254. (reversible) (HMR_8526_REV)
   choline [endoplasmic reticulum] -> choline [cytosol]

255. HMR_8553
   LTD4 [cytosol] -> LTD4 [endoplasmic reticulum]

256. (reversible) (HMR_8553_REV)
   LTD4 [endoplasmic reticulum] -> LTD4 [cytosol]

257. HMR_8594
   androsterone [cytosol] -> androsterone [endoplasmic reticulum]

258. (reversible) (HMR_8594_REV)
   androsterone [endoplasmic reticulum] -> androsterone [cytosol]

259. HMR_8651
   carbamoyl-phosphate [cytosol] + Pi [cytosol] + PPi [cytosol] -> carbamoyl-phosphate [endoplasmic reticulum] + Pi [endoplasmic reticulum] + PPi [endoplasmic reticulum]

260. (reversible) (HMR_8651_REV)
   carbamoyl-phosphate [endoplasmic reticulum] + Pi [endoplasmic reticulum] + PPi [endoplasmic reticulum] -> carbamoyl-phosphate [cytosol] + Pi [cytosol] + PPi [cytosol]

261. HMR_8681
   corticosterone [cytosol] -> corticosterone [endoplasmic reticulum]

262. (reversible) (HMR_8681_REV)
   corticosterone [endoplasmic reticulum] -> corticosterone [cytosol]

263. HMR_8737
   sphinganine [cytosol] -> sphinganine [endoplasmic reticulum]

264. (reversible) (HMR_8737_REV)
   sphinganine [endoplasmic reticulum] -> sphinganine [cytosol]

265. HMR_8851
   testosterone glucuronide [cytosol] -> testosterone glucuronide [endoplasmic reticulum]

266. (reversible) (HMR_8851_REV)
   testosterone glucuronide [endoplasmic reticulum] -> testosterone glucuronide [cytosol]

267. HMR_8855
   thromboxane A2 [cytosol] -> thromboxane A2 [endoplasmic reticulum]

268. (reversible) (HMR_8855_REV)
   thromboxane A2 [endoplasmic reticulum] -> thromboxane A2 [cytosol]

269. HMR_8888
   glutamate [cytosol] -> glutamate [endoplasmic reticulum]

270. (reversible) (HMR_8888_REV)
   glutamate [endoplasmic reticulum] -> glutamate [cytosol]

271. HMR_8906
   4-hydroxy-17beta-estradiol [cytosol] -> 4-hydroxy-17beta-estradiol [endoplasmic reticulum]

272. (reversible) (HMR_8906_REV)
   4-hydroxy-17beta-estradiol [endoplasmic reticulum] -> 4-hydroxy-17beta-estradiol [cytosol]

273. HMR_8914
   leukotriene A4 [cytosol] -> leukotriene A4 [endoplasmic reticulum]

274. (reversible) (HMR_8914_REV)
   leukotriene A4 [endoplasmic reticulum] -> leukotriene A4 [cytosol]

275. HMR_8915
   leukotriene B4 [cytosol] -> leukotriene B4 [endoplasmic reticulum]

276. (reversible) (HMR_8915_REV)
   leukotriene B4 [endoplasmic reticulum] -> leukotriene B4 [cytosol]

277. HMR_8921
   methanol [cytosol] -> methanol [endoplasmic reticulum]

278. (reversible) (HMR_8921_REV)
   methanol [endoplasmic reticulum] -> methanol [cytosol]

279. HMR 9177 (HMR_9177)
   etiocholanolone [cytosol] -> etiocholanolone [endoplasmic reticulum]

280. (reversible) (HMR_9177_REV)
   etiocholanolone [endoplasmic reticulum] -> etiocholanolone [cytosol]

281. HMR_9200
   zinc [cytosol] -> zinc [endoplasmic reticulum]
   Genes: SLC39A7 or ENSG00000206217 or SLC39A7

282. (reversible) (HMR_9200_REV)
   zinc [endoplasmic reticulum] -> zinc [cytosol]
   Genes: SLC39A7 or ENSG00000206217 or SLC39A7

283. HMR 9626 (HMR_9626)
   sulfate [endoplasmic reticulum] -> sulfate [cytosol]

284. (reversible) (HMR_9626_REV)
   sulfate [cytosol] -> sulfate [endoplasmic reticulum]

285. HMR 9627 (HMR_9627)
   LacCer pool [endoplasmic reticulum] -> LacCer pool [cytosol]

286. (reversible) (HMR_9627_REV)
   LacCer pool [cytosol] -> LacCer pool [endoplasmic reticulum]

287. HMR 9628 (HMR_9628)
   GSSG [endoplasmic reticulum] -> GSSG [cytosol]

288. (reversible) (HMR_9628_REV)
   GSSG [cytosol] -> GSSG [endoplasmic reticulum]

289. HMR 9629 (HMR_9629)
   gpi_sig [endoplasmic reticulum] -> gpi_sig [cytosol]

290. (reversible) (HMR_9629_REV)
   gpi_sig [cytosol] -> gpi_sig [endoplasmic reticulum]

291. HMR 9630 (HMR_9630)
   m3gacpail_prot heparan sulfate [endoplasmic reticulum] -> m3gacpail_prot heparan sulfate [cytosol]

292. (reversible) (HMR_9630_REV)
   m3gacpail_prot heparan sulfate [cytosol] -> m3gacpail_prot heparan sulfate [endoplasmic reticulum]

293. HMR 9631 (HMR_9631)
   mem2emgacpail_prot heparan sulfate [endoplasmic reticulum] -> mem2emgacpail_prot heparan sulfate [cytosol]

294. (reversible) (HMR_9631_REV)
   mem2emgacpail_prot heparan sulfate [cytosol] -> mem2emgacpail_prot heparan sulfate [endoplasmic reticulum]

295. HMR_9632
   dem2emgacpail_prot heparan sulfate [endoplasmic reticulum] -> dem2emgacpail_prot heparan sulfate [cytosol]

296. (reversible) (HMR_9632_REV)
   dem2emgacpail_prot heparan sulfate [cytosol] -> dem2emgacpail_prot heparan sulfate [endoplasmic reticulum]

297. HMR_9633
   dgpi_prot heparan sulfate [endoplasmic reticulum] -> dgpi_prot heparan sulfate [cytosol]

298. (reversible) (HMR_9633_REV)
   dgpi_prot heparan sulfate [cytosol] -> dgpi_prot heparan sulfate [endoplasmic reticulum]

299. HMR 9634 (HMR_9634)
   ethanolamine-phosphate [endoplasmic reticulum] -> ethanolamine-phosphate [cytosol]

300. (reversible) (HMR_9634_REV)
   ethanolamine-phosphate [cytosol] -> ethanolamine-phosphate [endoplasmic reticulum]

301. HMR 9716 (HMR_9716)
   deoxycholoyl-CoA [endoplasmic reticulum] -> deoxycholoyl-CoA [cytosol]

302. (reversible) (HMR_9716_REV)
   deoxycholoyl-CoA [cytosol] -> deoxycholoyl-CoA [endoplasmic reticulum]

303. HMR_9732
   glycophosphatidylinositol-(GPI)-anchored-protein-precursor [endoplasmic reticulum] -> glycophosphatidylinositol-(GPI)-anchored-protein-precursor [cytosol]

304. (reversible) (HMR_9732_REV)
   glycophosphatidylinositol-(GPI)-anchored-protein-precursor [cytosol] -> glycophosphatidylinositol-(GPI)-anchored-protein-precursor [endoplasmic reticulum]

Genes: FDFT1, HMGCR, CYP1A1, FADS1, CYP7A1, CYP4A11, UGT1A9, SLC27A5, SLC27A2, PCTP, DAGLA, DAGLB, VAPA, CERT1, VAPB, CSNK1G2, PPM1L, PRKD1, PTGS2, PTGS1, SLC22A5, GPI, SLC37A4, CYP51A1P2, SLC35D1, SLC35D2, SLC19A1, SLC2A1, SLC17A7, SLC17A3, SLC35A2, SLCO1A2, SLCO4A1, SLCO1B3, SLCO1B1, SLCO1C1, SLC39A7, ENSG00000206217